One subsystem of Rhodoferax_mE_1_0.07 (diana-sz/community_ecms), a genome-scale metabolic model of an organism or community that the file does not name: 829 reactions (part 1 of 3).

1. Arbutin 6-phosphate glucohydrolase, EC 3.2.1.86
   Arbutin 6-phosphate + H2O => D-Glucose 6-phosphate + Hydroquinone  (cytosol)

2. phosphoglucomutase, EC 5.4.2.2, 5.4.2.5, 5.4.2.8
   D-Glucose 1-phosphate <=> D-Glucose 6-phosphate  (cytosol)

3. alpha,alpha-trehalose-phosphate synthase (UDP-forming), EC 2.4.1.15
   D-Glucose 6-phosphate + UDPglucose => H+ + Alpha,alpha'-Trehalose 6-phosphate + UDP C9H11N2O12P2  (cytosol)

4. trehalose-phosphatase, EC 3.1.3.12
   H2O + Alpha,alpha'-Trehalose 6-phosphate => Phosphate + Trehalose  (cytosol)

5. Trehalose synthase
   Maltose <=> Trehalose  (cytosol)

6. UDP-N-acetyl-D-glucosamine 2-epimerase (Hydrolysis), EC 3.2.1.183, 5.1.3.14, 5.1.3.7
   H2O + UDP-N-acetyl-D-glucosamine <=> N-Acetyl-D-mannosamine + H+ + UDP C9H11N2O12P2  (cytosol)

7. nucleoside-diphosphate kinase (ATP:UDP), EC 2.7.4.6
   ATP C10H12N5O13P3 + UDP C9H11N2O12P2 <=> ADP C10H12N5O10P2 + UTP C9H11N2O15P3  (cytosol)

8. UTP-glucose-1-phosphate uridylyltransferase
   D-Glucose 1-phosphate + H+ + UTP C9H11N2O15P3 <=> Diphosphate + UDPglucose  (cytosol)

9. UDPglucose 4-epimerase, EC 5.1.3.2
   UDPglucose <=> UDPgalactose  (cytosol)

10. UDPglucose 6-dehydrogenase, EC 1.1.1.22
   H2O + 2 NAD+ + UDPglucose <=> 3 H+ + 2 NADH + UDP-D-glucuronate  (cytosol)

11. R.ferrireducens Biomass Equation
   0.00034 4-Hydroxy-benzyl alcohol + 0.02724 adphep-L,D + 0.524064 L-Alanyl-tRNA(Ala) + 0.300192 L-Arginyl-tRNA(Arg) + 0.244224 L-Asparaginyl-tRNA(Asn) + 0.244224 L-Aspartyl-tRNA(Asp) + 60.7413 ATP C10H12N5O13P3 + 0.01816 CDPethanolamine + 0.02724 CMP-3-deoxy-D-manno-octulosonate + 0.000345 CoA + 0.13132 CTP C9H12N3O14P3 + 0.091584 L-Cysteinyl-tRNA(Cys) + 0.026 DATP C10H12N5O12P3 + 0.026 DCTP C9H12N3O13P3 + 0.026 DGTP C10H12N5O13P3 + 0.026 DTTP C10H13N2O14P3 + 0.00069 FAD + 0.269664 L-Glutaminyl-tRNA(Gln) + 0.269664 L-Glutamyl-tRNA(Glu) + 0.1598 Glycogen C6H10O5 + 0.269664 Glycyl-tRNA(Gly) + 10.3861 GTP C10H12N5O14P3 + 70.7466 H2O + 3.4e-05 Heme O + 0.096672 L-Histidyl-tRNA(His) + 0.00102 4-hydroxy-5-methyl-3(2H)-furanone + 0.295104 L-Isoleucyl-tRNA(Ile) + 0.45792 L-Leucyl-tRNA(Leu) + 0.00908 KDO(2)-lipid (A) + 0.351072 L-Lysine-tRNA (Lys) + 0.157728 L-Methionyl-tRNA (Met) + 0.0022 NADH + 0.0017 NADPH + 0.02614 Peptidoglycan subunit of Escherichia coli + 0.188256 L-Phenylalanyl-tRNA(Phe) + 0.00256 plipid_Eco + 0.223872 L-Prolyl-tRNA(Pro) + 0.03527 Putrescine + 3.4e-05 Pyridoxal 5'-phosphate + 0.218784 L-Seryl-tRNA(Ser) + 0.00713 Spermidine + 0.05 5,6,7,8-Tetrahydrofolate + 0.00034 Thiamine diphosphate + 0.259488 L-Threonyl-tRNA(Thr) + 0.055968 L-Tryptophanyl-tRNA(Trp) + 0.142464 L-Tyrosyl-tRNA(Tyr) + 0.00034 ubq8h2 + 0.02116 UDPglucose + 0.144452 UTP C9H11N2O15P3 + 0.43248 L-Valyl-tRNA(Val) => 60.5978 ADP C10H12N5O10P2 + 0.01816 CDP C9H12N3O11P2 + 0.02724 CMP + 10.176 GDP C10H12N5O11P2 + 75.9305 H+ + 70.7466 Phosphate + 0.7606 Diphosphate + 0.524064 TRNA(Ala) + 0.300192 TRNA(Arg) + 0.244224 TRNA Asn C10H17O10PR2 + 0.244224 TRNA(Asp) + 0.091584 TRNA(Cys) + 0.269664 TRNA(Gln) + 0.269664 TRNA (Glu) + 0.269664 TRNA(Gly) + 0.096672 TRNA(His) + 0.295104 TRNA(Ile) + 0.45792 TRNA(Leu) + 0.351072 TRNA(Lys) + 0.157728 TRNA(Met) + 0.188256 TRNA(Phe) + 0.223872 TRNA(Pro) + 0.218784 TRNA(Ser) + 0.259488 TRNA(Thr) + 0.055968 TRNA(Trp) + 0.142464 TRNA(Tyr) + 0.43248 TRNA(Val) + 0.01816 UDP C9H11N2O12P2 + fixed_growth  (cytosol)

12. cytidylate kinase (CMP), EC 2.7.4.14, 2.7.4.25
   ATP C10H12N5O13P3 + CMP <=> ADP C10H12N5O10P2 + CDP C9H12N3O11P2  (cytosol)

13. nucleoside-diphosphate kinase (ATP:CDP), EC 2.7.4.6
   ATP C10H12N5O13P3 + CDP C9H12N3O11P2 <=> ADP C10H12N5O10P2 + CTP C9H12N3O14P3  (cytosol)

14. 2-C-methyl-D-erythritol 4-phosphate cytidylyltransferase, EC 2.7.7.60
   2-C-methyl-D-erythritol 4-phosphate + CTP C9H12N3O14P3 + H+ => 4-(cytidine 5'-diphospho)-2-C-methyl-D-erythritol + Diphosphate  (cytosol)

15. 4-(cytidine 5'-diphospho)-2-C-methyl-D-erythritol kinase, EC 2.7.1.148
   4-(cytidine 5'-diphospho)-2-C-methyl-D-erythritol + ATP C10H12N5O13P3 => 2-phospho-4-(cytidine 5'-diphospho)-2-C-methyl-D-erythritol + ADP C10H12N5O10P2 + H+  (cytosol)

16. 2-C-methyl-D-erythritol 2,4-cyclodiphosphate synthase, EC 4.6.1.12
   2-phospho-4-(cytidine 5'-diphospho)-2-C-methyl-D-erythritol => 2-C-methyl-D-erythritol 2,4-cyclodiphosphate + CMP  (cytosol)

17. 2C-methyl-D-erythritol 2,4 cyclodiphosphate dehydratase
   2-C-methyl-D-erythritol 2,4-cyclodiphosphate + NADH => 1-hydroxy-2-methyl-2-(E)-butenyl 4-diphosphate + H2O + NAD+  (cytosol)

18. 1-hydroxy-2-methyl-2-(E)-butenyl 4-diphosphate reductase (dmpp), EC 1.17.1.2
   1-hydroxy-2-methyl-2-(E)-butenyl 4-diphosphate + H+ + NADH => Dimethylallyl diphosphate + H2O + NAD+  (cytosol)

19. dimethylallyltranstransferase, EC 2.5.1.1
   Dimethylallyl diphosphate + Isopentenyl diphosphate => Geranyl diphosphate + Diphosphate  (cytosol)

20. geranyltranstransferase, EC 2.5.1.10
   Geranyl diphosphate + Isopentenyl diphosphate => Farnesyl diphosphate + Diphosphate  (cytosol)

21. Octaprenyl pyrophosphate synthase, EC 2.5.1.90
   Farnesyl diphosphate + 5 Isopentenyl diphosphate => All-trans-Octaprenyl diphosphate + 5 Diphosphate  (cytosol)

22. 4-hydroxybenzoate octaprenyltransferase, EC 2.5.1.39
   4-Hydroxybenzoate + All-trans-Octaprenyl diphosphate => 3-Octaprenyl-4-hydroxybenzoate + Diphosphate  (cytosol)

23. 3-octaprenyl-4-hydroxybenzoate carboxy-lyase, EC 4.1.1.98
   3-Octaprenyl-4-hydroxybenzoate + H+ => 2-Octaprenylphenol + CO2  (cytosol)

24. 2-Octaprenylphenol hydroxylase
   2-Octaprenylphenol + 0.5 O2 => 2-Octaprenyl-6-hydroxyphenol  (cytosol)

25. R04988, EC 2.1.1.222
   2-Octaprenyl-6-hydroxyphenol + S-Adenosyl-L-methionine => 2-Octaprenyl-6-methoxyphenol + S-Adenosyl-L-homocysteine + H+  (cytosol)

26. 2-octaprenyl-6-methoxyphenol hydroxylase
   2-Octaprenyl-6-methoxyphenol + 0.5 O2 => 2-Octaprenyl-6-methoxy-1,4-benzoquinol  (cytosol)

27. 2-Octaprenyl-6-methoxy-benzoquinol methylase, EC 2.1.1.201
   2-Octaprenyl-6-methoxy-1,4-benzoquinol + S-Adenosyl-L-methionine => 2-Octaprenyl-3-methyl-6-methoxy- 1,4-benzoquinol + S-Adenosyl-L-homocysteine + H+  (cytosol)

28. 2-Octaprenyl-3-methyl-6-methoxy-1,4-benzoquinol hydroxylase
   2-Octaprenyl-3-methyl-6-methoxy- 1,4-benzoquinol + 0.5 O2 => 2-Octaprenyl-3-methyl-5-hydroxy-6-methoxy-1,4-benzoquinol  (cytosol)

29. 3-Dimethylubiquinonol 3-methyltransferase, EC 2.1.1.64
   2-Octaprenyl-3-methyl-5-hydroxy-6-methoxy-1,4-benzoquinol + S-Adenosyl-L-methionine => S-Adenosyl-L-homocysteine + H+ + ubq8h2  (cytosol)

30. adenosylhomocysteinase
   S-Adenosyl-L-homocysteine + H2O <=> Adenosine + hcys-L  (cytosol)

31. Adenosine deaminase, EC 3.5.4.4
   Adenosine + H2O + H+ => Inosine + Ammonium  (cytosol)

32. adenosine kinase, EC 2.7.1.20, 2.7.1.74
   Adenosine + ATP C10H12N5O13P3 => ADP C10H12N5O10P2 + AMP + H+  (cytosol)

33. O-Acetyl-L-homoserine acetate-lyase (adding methanethiol)
   O Acetyl L homoserine + Hydrogen sulfide <=> Acetate + hcys-L  (cytosol)

34. acetate kinase, EC 2.7.2.1, 2.7.2.15
   Acetate + ATP C10H12N5O13P3 <=> Acetyl phosphate + ADP C10H12N5O10P2  (cytosol)

35. acylphosphatase
   Acetyl phosphate + H2O => Acetate + H+ + Phosphate  (cytosol)

36. acetyl-CoA synthetase, EC 6.2.1.1
   Acetate + ATP C10H12N5O13P3 + CoA => Acetyl-CoA + AMP + Diphosphate  (cytosol)

37. Acetyl-CoA:L-homoserine O-acetyltransferase
   Acetyl-CoA + hom-L <=> O Acetyl L homoserine + CoA  (cytosol)

38. 2-isopropylmalate synthase, EC 2.3.3.13
   3-Methyl-2-oxobutanoate + Acetyl-CoA + H2O => 3-Carboxy-3-hydroxy-4-methylpentanoate + CoA + H+  (cytosol)

39. 2-isopropylmalate hydratase, EC 4.2.1.33
   2-Isopropylmaleate + H2O <=> 3-Carboxy-3-hydroxy-4-methylpentanoate  (cytosol)

40. serine O-acetyltransferase, EC 2.3.1.30
   Acetyl-CoA + ser-L <=> O-Acetyl-L-serine + CoA  (cytosol)

41. cysteine synthase, EC 2.5.1.47, 2.5.1.65
   O-Acetyl-L-serine + Hydrogen sulfide => Acetate + cys-L  (cytosol)

42. acetate transport in/out via proton symport
   Acetate [extracellular space] + H+ [extracellular space] <=> Acetate [cytosol] + H+ [cytosol]

43. O-succinylhomoserine lyase (L-cysteine), EC 2.5.1.48
   cys-L + O-Succinyl-L-homoserine => cysth-L + H+ + Succinate  (cytosol)

44. cystathionine g-lyase, EC 4.4.1.1
   cysth-L + H2O => 2-Oxobutanoate + cys-L + Ammonium  (cytosol)

45. 2-aceto-2-hydroxybutanoate synthase, EC 2.2.1.6
   2-Oxobutanoate + H+ + Pyruvate => (S)-2-Aceto-2-hydroxybutanoate + CO2  (cytosol)

46. ketol-acid reductoisomerase (2-Acetolactate), EC 1.1.1.86
   (S)-2-Aceto-2-hydroxybutanoate + H+ + NADPH <=> (R)-2,3-Dihydroxy-3-methylpentanoate + NADP+  (cytosol)

47. Dihydroxy-acid dehydratase (2,3-dihydroxy-3-methylpentanoate), EC 4.2.1.9
   (R)-2,3-Dihydroxy-3-methylpentanoate => (S)-3-Methyl-2-oxopentanoate + H2O  (cytosol)

48. 2-oxoisovalerate dehydrogenase (acylating; 3-methyl-2-oxopentanoate), EC 1.2.1, 1.2.1.25
   (S)-3-Methyl-2-oxopentanoate + CoA + NAD+ => 2-Methylbutanoyl-CoA + CO2 + NADH  (cytosol)

49. acyl-CoA dehydrogenase (2-methylbutnoyl-CoA), EC 1.3.99.2
   2 2-Methylbutanoyl-CoA + O2 => 2 Trans-2-Methylbut-2-enoyl-CoA + 2 H2O  (cytosol)

50. isoleucine transaminase, EC 2.6.1.42
   2-Oxoglutarate + ile-L <=> (S)-3-Methyl-2-oxopentanoate + glu-L  (cytosol)

51. L-alanine transaminase, EC 2.6.1.2
   2-Oxoglutarate + ala-L <=> glu-L + Pyruvate  (cytosol)

52. acetylornithine transaminase, EC 2.6.1.11
   N2-Acetyl-L-ornithine + 2-Oxoglutarate <=> N-Acetyl-L-glutamate 5-semialdehyde + glu-L  (cytosol)

53. N-acetyl-g-glutamyl-phosphate reductase, EC 1.2.1.38
   N-Acetyl-L-glutamate 5-semialdehyde + NADP+ + Phosphate <=> N-Acetyl-L-glutamyl 5-phosphate + H+ + NADPH  (cytosol)

54. aspartate transaminase
   2-Oxoglutarate + asp-L <=> glu-L + Oxaloacetate  (cytosol)

55. glutamate 5-kinase, EC 2.7.2.11
   ATP C10H12N5O13P3 + glu-L => ADP C10H12N5O10P2 + L-Glutamate 5-phosphate  (cytosol)

56. glutamate-5-semialdehyde dehydrogenase, EC 1.2.1.41
   L-Glutamate 5-phosphate + H+ + NADPH => L-Glutamate 5-semialdehyde + NADP+ + Phosphate  (cytosol)

57. L-glutamate 5-semialdehyde dehydratase (spontaneous)
   L-Glutamate 5-semialdehyde <=> 1-Pyrroline-5-carboxylate + H2O + H+  (cytosol)

58. pyrroline-5-carboxylate reductase
   1-Pyrroline-5-carboxylate + 2 H+ + NADPH => NADP+ + pro-L  (cytosol)

59. proline oxidase
   FAD + pro-L => 1-Pyrroline-5-carboxylate + FADH2 + H+  (cytosol)

60. 1-pyrroline-5-carboxylate dehydrogenase, EC 1.2.1.88, 1.5.1.12
   1-Pyrroline-5-carboxylate + 2 H2O + NAD+ => glu-L + H+ + NADH  (cytosol)

61. glutamate racemase, EC 5.1.1.3
   glu-D <=> glu-L  (cytosol)

62. histidinol-phosphate transaminase, EC 2.6.1.9
   glu-L + 3-(Imidazol-4-yl)-2-oxopropyl phosphate => 2-Oxoglutarate + H+ + L-Histidinol phosphate  (cytosol)

63. saccharopine dehydrogenase (NAD, L-lysine forming), EC 1.5.1.7
   Lsacchrp + H2O + NAD+ <=> 2-Oxoglutarate + H+ + lys-L + NADH  (cytosol)

64. succinyldiaminopimelate transaminase, EC 2.6.1.17
   2-Oxoglutarate + N-Succinyl-LL-2,6-diaminoheptanedioate <=> glu-L + N-Succinyl-2-L-amino-6-oxoheptanedioate  (cytosol)

65. ornithine transacetylase, EC 2.3.1.35
   N2-Acetyl-L-ornithine + glu-L <=> N-Acetyl-L-glutamate + orn-L  (cytosol)

66. acetylglutamate kinase, EC 2.7.2.8
   N-Acetyl-L-glutamate + ATP C10H12N5O13P3 => N-Acetyl-L-glutamyl 5-phosphate + ADP C10H12N5O10P2  (cytosol)

67. ornithine carbamoyltransferase, EC 2.1.3.3
   Carbamoyl phosphate + orn-L <=> citr-L + H+ + Phosphate  (cytosol)

68. argininosuccinate synthase, EC 6.3.4.5
   asp-L + ATP C10H12N5O13P3 + citr-L => AMP + N(omega)-(L-Arginino)succinate + H+ + Diphosphate  (cytosol)

69. argininosuccinate lyase, EC 4.3.2.1
   N(omega)-(L-Arginino)succinate <=> arg-L + Fumarate  (cytosol)

70. Arginyl-tRNA synthetase, EC 6.1.1.19
   arg-L + ATP C10H12N5O13P3 + TRNA(Arg) => AMP + L-Arginyl-tRNA(Arg) + Diphosphate  (cytosol)

71. arginase, EC 3.5.3.1
   arg-L + H2O => orn-L + Urea  (cytosol)

72. urease
   H2O + 2 H+ + Urea => CO2 + 2 Ammonium  (cytosol)

73. arginine decarboxylase, EC 4.1.1.19
   arg-L + H+ => Agmatine + CO2  (cytosol)

74. agmatinase, EC 3.5.3.11
   Agmatine + H2O => Putrescine + Urea  (cytosol)

75. gammaglutamyl putrescine synthetase
   ATP C10H12N5O13P3 + glu-L + Putrescine => ADP C10H12N5O10P2 + ggluptrc + H+ + Phosphate  (cytosol)

76. gammaglutamyl putrescine oxidase
   ggluptrc + H2O + O2 => ggluaba + Hydrogen peroxide + Ammonium  (cytosol)

77. gammaglutamyl-gamma-aminobutyraldehyde dehydrogenase
   ggluaba + H2O + NADP+ => ggluabt + 2 H+ + NADPH  (cytosol)

78. gammaglutamyl-gamma-aminobutyrate hydrolase
   ggluabt + H2O => 4-Aminobutanoate + glu-L  (cytosol)

79. 4-aminobutyrate transaminase, EC 2.6.1.19
   4-Aminobutanoate + 2-Oxoglutarate => glu-L + Succinic semialdehyde  (cytosol)

80. N-acetylglutamate synthase, EC 2.3.1.1
   Acetyl-CoA + glu-L => N-Acetyl-L-glutamate + CoA + H+  (cytosol)

81. 2-keto-4-methylthiobutyrate transamination, EC 2.6.1.5, 2.6.1.57
   2-keto-4-methylthiobutyrate + glu-L => 2-Oxoglutarate + met-L  (cytosol)

82. 2-oxoglutarate dehydrogenase
   2-Oxoglutarate + CoA + NAD+ => CO2 + NADH + Succinyl-CoA  (cytosol)

83. Methylmalonyl-CoA mutase, EC 5.4.99.2
   Succinyl-CoA => (R)-Methylmalonyl-CoA  (cytosol)

84. methylmalonyl-CoA epimerase, EC 5.1.99.1
   (R)-Methylmalonyl-CoA <=> (S)-Methylmalonyl-CoA  (cytosol)

85. methylmalonyl-CoA mutase
   (R)-Methylmalonyl-CoA => Succinyl-CoA  (cytosol)

86. benzylsuccinate CoA-transferase, EC 2.8.3.15
   Benzylsuccinate + Succinyl-CoA <=> Benzylsuccinyl-CoA + Succinate  (cytosol)

87. benzylsuccinyl-CoA dehydrogenase
   Benzylsuccinyl-CoA + FAD <=> FADH2 + E-Phenylitaconyl-CoA  (cytosol)

88. Propanoyl-CoA: succinate CoA-transferase, EC 2.8.3.1
   Propanoyl-CoA + Succinate => Propionate (n-C3:0) + Succinyl-CoA  (cytosol)

89. acetate-CoA ligase (ADP-forming), EC 6.2.1.13
   ATP C10H12N5O13P3 + CoA + Propionate (n-C3:0) => ADP C10H12N5O10P2 + Phosphate + Propanoyl-CoA  (cytosol)

90. Phosphate acetyltransferase, EC 2.3.1.222, 2.3.1.8
   Phosphate + Propanoyl-CoA => CoA + Propanoyl phosphate  (cytosol)

91. Propionate kinase
   ADP C10H12N5O10P2 + Propanoyl phosphate <=> ATP C10H12N5O13P3 + Propionate (n-C3:0)  (cytosol)

92. acetyl-CoA synthase (propionate), EC 6.2.1.17
   ATP C10H12N5O13P3 + CoA + Propionate (n-C3:0) => AMP + Propanoyl-CoA + Diphosphate  (cytosol)

93. Propionyl-CoA carboxylase, EC 6.4.1.3
   ATP C10H12N5O13P3 + Bicarbonate + Propanoyl-CoA => ADP C10H12N5O10P2 + H+ + (S)-Methylmalonyl-CoA + Phosphate  (cytosol)

94. acetyl-CoA C-acyltransferase (2-Methyl-3-acetoacetyl-CoA)
   2-Methyl-3-acetoacetyl-CoA + CoA <=> Acetyl-CoA + Propanoyl-CoA  (cytosol)

95. malate synthase, EC 2.3.3.9
   Acetyl-CoA + Glyoxylate + H2O => CoA + H+ + mal-L  (cytosol)

96. malic enzyme (NADP), EC 1.1.1.40
   mal-L + NADP+ => CO2 + NADPH + Pyruvate  (cytosol)

97. 4-hydroxy-4-methyl-2-oxoglutarate aldolase
   4choa <=> Oxaloacetate + Pyruvate  (cytosol)

98. citrate synthase, EC 2.3.3.1, 2.3.3.16, 2.3.3.3
   Acetyl-CoA + H2O + Oxaloacetate => Citrate + CoA + H+  (cytosol)

99. aconitase, EC 4.2.1.3
   Citrate <=> Isocitrate  (cytosol)

100. Isocitrate lyase, EC 4.1.3.1
   Isocitrate => Glyoxylate + Succinate  (cytosol)

101. glyoxalate carboligase, EC 4.1.1.47
   2 Glyoxylate + H+ => 2 Hydroxy 3 oxopropanoate + CO2  (cytosol)

102. 2-hydroxy-3-oxopropionate reductase (NAD), EC 1.1.1, 1.1.1.60
   (R)-Glycerate + NAD+ <=> 2 Hydroxy 3 oxopropanoate + H+ + NADH  (cytosol)

103. Glycolate dehydrogenase (NAD), EC 1.1.1.26, 1.1.1.29, 1.1.1.79
   Glyoxylate + H+ + NADH => Glycolate + NAD+  (cytosol)

104. Glycolate oxidase
   Glycolate + ubq8 => Glyoxylate + ubq8h2  (cytosol)

105. Glycolate dehydrogenase (NADP), EC 1.1.1.79
   Glyoxylate + H+ + NADPH => Glycolate + NADP+  (cytosol)

106. Glycolate oxidase
   Glycolate + Menaquinone 8 => Glyoxylate + Menaquinol 8  (cytosol)

107. Nitrate reductase (Menaquinol-8)
   2 H+ [cytosol] + Menaquinol 8 [cytosol] + Nitrate [cytosol] => H2O [cytosol] + 2 H+ [extracellular space] + Menaquinone 8 [cytosol] + Nitrite [cytosol]

108. L-aspartate oxidase
   asp-L + Menaquinone 8 => H+ + Iminoaspartate + Menaquinol 8  (cytosol)

109. quinolinate synthase, EC 2.5.1.72
   Dihydroxyacetone phosphate + Iminoaspartate => 2 H2O + Phosphate + Quinolinate  (cytosol)

110. nicotinate-nucleotide diphosphorylase (carboxylating), EC 2.4.2.19
   2 H+ + 5-Phospho-alpha-D-ribose 1-diphosphate + Quinolinate => CO2 + Nicotinate D-ribonucleotide + Diphosphate  (cytosol)

111. nicotinate-nucleotide adenylyltransferase
   ATP C10H12N5O13P3 + H+ + Nicotinate D-ribonucleotide => Deamino-NAD+ + Diphosphate  (cytosol)

112. NAD synthase (nh4), EC 6.3.1.5, 6.3.5.1
   ATP C10H12N5O13P3 + Deamino-NAD+ + Ammonium => AMP + H+ + NAD+ + Diphosphate  (cytosol)

113. nicotinate-nucleotide-dimethylbenzimidazole phosphoribosyltransferase, EC 2.4.2.21
   5,6-Dimethylbenzimidazole + Nicotinate D-ribonucleotide => N1-(5-Phospho-alpha-D-ribosyl)-5,6-dimethylbenzimidazole + H+ + Nicotinate  (cytosol)

114. alpha-ribazole-5-phosphatase
   N1-(5-Phospho-alpha-D-ribosyl)-5,6-dimethylbenzimidazole + H2O => Phosphate + N1-(alpha-D-ribosyl)-5,6-dimethylbenzimidazole  (cytosol)

115. cobalamin-5'-phosphate synthase
   adgcoba + N1-(alpha-D-ribosyl)-5,6-dimethylbenzimidazole => cobamcoa + GMP + H+  (cytosol)

116. cob(I)alamin adenosyltransferase, EC 2.5.1.17
   ATP C10H12N5O13P3 + Cob(I)alamin + H2O <=> cobamcoa + Phosphate + Diphosphate  (cytosol)

117. guanylate kinase (GMP:ATP), EC 2.7.4.8
   ATP C10H12N5O13P3 + GMP <=> ADP C10H12N5O10P2 + GDP C10H12N5O11P2  (cytosol)

118. GMP reductase, EC 1.7.1.7
   GMP + 2 H+ + NADPH => IMP + NADP+ + Ammonium  (cytosol)

119. IMP cyclohydrolase, EC 2.1.2.3, 3.5.4.10
   H2O + IMP <=> 5-Formamido-1-(5-phospho-D-ribosyl)imidazole-4-carboxamide  (cytosol)

120. phosphoribosylaminoimidazolecarboxamide formyltransferase, EC 2.1.2.3
   10-Formyltetrahydrofolate + 5-Amino-1-(5-Phospho-D-ribosyl)imidazole-4-carboxamide <=> 5-Formamido-1-(5-phospho-D-ribosyl)imidazole-4-carboxamide + 5,6,7,8-Tetrahydrofolate  (cytosol)

121. glycine cleavage system, EC 1.4.4.2, 1.8.1.4, 2.1.2.10
   Glycine + NAD+ + 5,6,7,8-Tetrahydrofolate => CO2 + 5,10-Methylenetetrahydrofolate + NADH + Ammonium  (cytosol)

122. 3-methyl-2-oxobutanoate hydroxymethyltransferase, EC 2.1.2.11
   3-Methyl-2-oxobutanoate + H2O + 5,10-Methylenetetrahydrofolate => 2-Dehydropantoate + 5,6,7,8-Tetrahydrofolate  (cytosol)

123. 2-dehydropantoate 2-reductase, EC 1.1.1.169
   2-Dehydropantoate + H+ + NADPH => NADP+ + (R)-Pantoate  (cytosol)

124. pantothenate synthase, EC 6.3.2.1
   ala-B + ATP C10H12N5O13P3 + (R)-Pantoate => AMP + H+ + (R)-Pantothenate + Diphosphate  (cytosol)

125. pantothenate kinase, EC 2.7.1.33
   ATP C10H12N5O13P3 + (R)-Pantothenate => D-4'-Phosphopantothenate + ADP C10H12N5O10P2 + H+  (cytosol)

126. phosphopantothenate-cysteine ligase, EC 6.3.2.5
   D-4'-Phosphopantothenate + CTP C9H12N3O14P3 + cys-L => N-((R)-4-Phosphopantothenoyl)-L-cysteine + CMP + H+ + Diphosphate  (cytosol)

127. phosphopantothenoylcysteine decarboxylase, EC 4.1.1.36
   N-((R)-4-Phosphopantothenoyl)-L-cysteine + H+ => CO2 + Pantetheine 4'-phosphate  (cytosol)

128. pantetheine-phosphate adenylyltransferase, EC 2.7.7.3
   ATP C10H12N5O13P3 + H+ + Pantetheine 4'-phosphate => Dephospho-CoA + Diphosphate  (cytosol)

129. dephospho-CoA kinase, EC 2.7.1.24
   ATP C10H12N5O13P3 + Dephospho-CoA => ADP C10H12N5O10P2 + CoA + H+  (cytosol)

130. glycine hydroxymethyltransferase
   ser-L + 5,6,7,8-Tetrahydrofolate => Glycine + H2O + 5,10-Methylenetetrahydrofolate  (cytosol)

131. glutathione synthase, EC 6.3.2.3
   ATP C10H12N5O13P3 + Gamma-L-Glutamyl-L-cysteine + Glycine => ADP C10H12N5O10P2 + Reduced glutathione + H+ + Phosphate  (cytosol)

132. glutathione-disulfide reductase
   2 Reduced glutathione + NADP+ <=> Oxidized glutathione + H+ + NADPH  (cytosol)

133. glutathione peridoxase
   2 Reduced glutathione + Hydrogen peroxide <=> Oxidized glutathione + 2 H2O  (cytosol)

134. lactoylglutathione lyase, EC 4.4.1.5
   Reduced glutathione + Methylglyoxal => (R)-S-Lactoylglutathione  (cytosol)

135. hydroxyacylglutathione hydrolase, EC 3.1.2.6
   H2O + (R)-S-Lactoylglutathione => Reduced glutathione + H+ + lac-D  (cytosol)

136. Glycyl-tRNA synthetase, EC 6.1.1.14
   ATP C10H12N5O13P3 + Glycine + TRNA(Gly) => AMP + Glycyl-tRNA(Gly) + Diphosphate  (cytosol)

137. phosphoribosylglycinamide synthetase
   ATP C10H12N5O13P3 + Glycine + 5-Phospho-beta-D-ribosylamine => ADP C10H12N5O10P2 + N1-(5-Phospho-D-ribosyl)glycinamide + H+ + Phosphate  (cytosol)

138. phosphoribosylglycinamide formyltransferase, EC 2.1.2.2
   10-Formyltetrahydrofolate + N1-(5-Phospho-D-ribosyl)glycinamide <=> N2-Formyl-N1-(5-phospho-D-ribosyl)glycinamide + H+ + 5,6,7,8-Tetrahydrofolate  (cytosol)

139. phosphoribosylformylglycinamidine synthase, EC 6.3.5.3
   ATP C10H12N5O13P3 + N2-Formyl-N1-(5-phospho-D-ribosyl)glycinamide + gln-L + H2O => ADP C10H12N5O10P2 + 2-(Formamido)-N1-(5-phospho-D-ribosyl)acetamidine + glu-L + 2 H+ + Phosphate  (cytosol)

140. phosphoribosylaminoimidazole synthetase, EC 6.3.3.1
   ATP C10H12N5O13P3 + 2-(Formamido)-N1-(5-phospho-D-ribosyl)acetamidine => ADP C10H12N5O10P2 + 5-amino-1-(5-phospho-D-ribosyl)imidazole + H+ + Phosphate  (cytosol)

141. 4-amino-2-methyl-5-phosphomethylpyrimidine synthetase
   5-amino-1-(5-phospho-D-ribosyl)imidazole + H2O => 4-Amino-2-methyl-5-phosphomethylpyrimidine + 2 Formate + 4 H+  (cytosol)

142. phosphomethylpyrimidine kinase, EC 2.7.4.7
   4-Amino-2-methyl-5-phosphomethylpyrimidine + ATP C10H12N5O13P3 => 2-Methyl-4-amino-5-hydroxymethylpyrimidine diphosphate + ADP C10H12N5O10P2  (cytosol)

143. thiamine-phosphate diphosphorylase, EC 2.5.1.3
   2-Methyl-4-amino-5-hydroxymethylpyrimidine diphosphate + 4-Methyl-5-(2-phosphoethyl)-thiazole + H+ => Diphosphate + Thiamin monophosphate  (cytosol)

144. thiamine-phosphate kinase
   ATP C10H12N5O13P3 + Thiamin monophosphate <=> ADP C10H12N5O10P2 + Thiamine diphosphate  (cytosol)

145. formate dehydrogenase, EC 1.2.1.2
   Formate + NAD+ => CO2 + NADH  (cytosol)

146. Phosphoribosylglycinamide formyltransferase 2, EC 2.1.2, 2.1.2.-
   ATP C10H12N5O13P3 + Formate + N1-(5-Phospho-D-ribosyl)glycinamide => ADP C10H12N5O10P2 + N2-Formyl-N1-(5-phospho-D-ribosyl)glycinamide + H+ + Phosphate  (cytosol)

147. phosphoribosylaminoimidazole carboxylase (ATP-dependent)
   5-amino-1-(5-phospho-D-ribosyl)imidazole + ATP C10H12N5O13P3 + CO2 + H2O => 5-amino-1-(5-phospho-D-ribosyl)imidazole-4-carboxylate + ADP C10H12N5O10P2 + 2 H+ + Phosphate  (cytosol)

148. phosphoribosylaminoimidazolesuccinocarboxamide synthase
   5-amino-1-(5-phospho-D-ribosyl)imidazole-4-carboxylate + asp-L + ATP C10H12N5O13P3 <=> (S)-2-[5-Amino-1-(5-phospho-D-ribosyl)imidazole-4-carboxamido]succinate + ADP C10H12N5O10P2 + H+ + Phosphate  (cytosol)

149. adenylosuccinate lyase, EC 4.3.2.2
   (S)-2-[5-Amino-1-(5-phospho-D-ribosyl)imidazole-4-carboxamido]succinate <=> 5-Amino-1-(5-Phospho-D-ribosyl)imidazole-4-carboxamide + Fumarate  (cytosol)

150. succinate dehydrogenase, EC 1.3.5.1
   FAD + Succinate <=> FADH2 + Fumarate  (cytosol)

151. fumarase, EC 4.2.1.2
   Fumarate + H2O <=> mal-L  (cytosol)

152. malate dehydrogenase, EC 1.1.1.299, 1.1.1.37
   mal-L + NAD+ <=> H+ + NADH + Oxaloacetate  (cytosol)

153. malate/sodium symporter
   mal-L [extracellular space] + Sodium [extracellular space] <=> mal-L [cytosol] + Sodium [cytosol]

154. L-aspartate oxidase, EC 1.5.99
   asp-L + Fumarate => H+ + Iminoaspartate + Succinate  (cytosol)

155. 3-oxoacid CoA-transferase (Succinyl-CoA: acetoacetate)
   Acetoacetate + Succinyl-CoA <=> Acetoacetyl-CoA + Succinate  (cytosol)

156. 3-hydroxyacyl-CoA dehydrogenase (acetoacetyl-CoA)
   Acetoacetyl-CoA + H+ + NADPH <=> 3hbacoa + NADP+  (cytosol)

157. 3-hydroxyacyl-CoA dehydrogenase (acetoacetyl-CoA), EC 1.1.1.35
   Acetoacetyl-CoA + H+ + NADH <=> S 3 Hydroxybutyryl CoA C25H38N7O18P3S + NAD+  (cytosol)

158. 3-hydroxyacyl-CoA dehydratase (3-hydroxybutanoyl-CoA), EC 4.2.1.150, 4.2.1.17, 4.2.1.55
   S 3 Hydroxybutyryl CoA C25H38N7O18P3S <=> Crotonoyl-CoA + H2O  (cytosol)

159. acyl-CoA dehydrogenase (butanoyl-CoA), EC 1.3.1.44, 1.3.1.9, 1.3.99.2
   Crotonoyl-CoA + H+ + NADH <=> Butanoyl-CoA + NAD+  (cytosol)

160. phosphate butyryltransferase, EC 2.3.1.19
   Butanoyl-CoA + Phosphate <=> Butanoyl phosphate + CoA  (cytosol)

161. acetyl-CoA C-acyltransferase (butanoyl-CoA), EC 2.3.1.16, 2.3.1.9
   Acetyl-CoA + Butanoyl-CoA <=> 3-Oxohexanoyl-CoA + CoA  (cytosol)

162. 3-hydroxyacyl-CoA dehydrogenase (3-oxohexanoyl-CoA), EC 1.1.1.211, 1.1.1.35
   3-Oxohexanoyl-CoA + H+ + NADH <=> (S)-3-Hydroxyhexanoyl-CoA + NAD+  (cytosol)

163. 3-hydroxyacyl-CoA dehydratase (3-hydroxyhexanoyl-CoA), EC 4.2.1.17, 4.2.1.74
   (S)-3-Hydroxyhexanoyl-CoA <=> H2O + Trans-Hex-2-enoyl-CoA  (cytosol)

164. acyl-CoA dehydrogenase (hexanoyl-CoA), EC 1.3.1.44
   H+ + Trans-Hex-2-enoyl-CoA + NADH <=> Hexanoyl-CoA (n-C6:0CoA) + NAD+  (cytosol)

165. acetyl-CoA C-acyltransferase (hexanoyl-CoA), EC 2.3.1.9
   Acetyl-CoA + Hexanoyl-CoA (n-C6:0CoA) <=> 3-Oxooctanoyl-CoA + CoA  (cytosol)

166. 3-hydroxyacyl-CoA dehydrogenase (3-oxooctanoyl-CoA), EC 1.1.1.211, 1.1.1.35
   3-Oxooctanoyl-CoA + H+ + NADH <=> (S)-3-Hydroxyoctanoyl-CoA + NAD+  (cytosol)

167. 3-hydroxyacyl-CoA dehydratase (3-hydroxyoctanoyl-CoA), EC 4.2.1.17, 4.2.1.74
   (S)-3-Hydroxyoctanoyl-CoA <=> H2O + Trans-Oct-2-enoyl-CoA  (cytosol)

168. acyl-CoA dehydrogenase (octanoyl-CoA), EC 1.3.99.3
   NAD+ + Octanoyl-CoA (n-C8:0CoA) <=> H+ + NADH + Trans-Oct-2-enoyl-CoA  (cytosol)

169. acetyl-CoA C-acetyltransferase, EC 2.3.1.9
   2 Acetyl-CoA <=> Acetoacetyl-CoA + CoA  (cytosol)

170. succinyl-CoA synthetase (ADP-forming), EC 6.2.1.5
   ATP C10H12N5O13P3 + CoA + Succinate <=> ADP C10H12N5O10P2 + Phosphate + Succinyl-CoA  (cytosol)

171. acetyl-CoA C-acyltransferase (3-Oxoadipyl-CoA)
   CoA + 3-Oxoadipyl-CoA <=> Acetyl-CoA + Succinyl-CoA  (cytosol)

172. oxopimelylcoa:glutarylcoa acyltransferase, EC 2.3.1, 2.3.1.16
   3-Oxopimeloyl-CoA + CoA <=> Acetyl-CoA + Glutaryl-CoA mitochondria  (cytosol)

173. glucosamine-1-phosphate N-acetyltransferase, EC 2.3.1.157, 2.3.1.4
   Acetyl-CoA + D-Glucosamine 1-phosphate => N-Acetyl-D-glucosamine 1-phosphate + CoA + H+  (cytosol)

174. UDP-N-acetylglucosamine diphosphorylase, EC 2.7.7.23
   N-Acetyl-D-glucosamine 1-phosphate + H+ + UTP C9H11N2O15P3 => Diphosphate + UDP-N-acetyl-D-glucosamine  (cytosol)

175. UDP-N-acetylglucosamine acyltransferase, EC 2.3.1.129
   3R 3 Hydroxytetradecanoyl acyl carrier protein C14H27O2X + UDP-N-acetyl-D-glucosamine <=> ACP + UDP-3-O-(3-hydroxytetradecanoyl)-N-acetylglucosamine  (cytosol)

176. acyl-[acyl-carrier-protein] synthetase  (n-C16:0), EC 6.2.1.20
   ACP + ATP C10H12N5O13P3 + Hexadecanoate (n-C16:0) => AMP + Palmitoyl-ACP (n-C16:0ACP) + Diphosphate  (cytosol)

177. Phosphatidic acid synthase (Ecoli)
   Glycerol 3-phosphate + 0.322 Cis-hexadec-9-enoyl-[acyl-carrier protein] (n-C16:1) + 0.208 Myristoyl-ACP (n-C14:0ACP) + 0.373 Cis-octadec-11-enoyl-[acyl-carrier protein] (n-C18:1) + 0.982 Palmitoyl-ACP (n-C16:0ACP) + 0.115 Cis-tetradec-7-enoyl-[acyl-carrier protein] (n-C14:1) => 2 ACP + 0.02 Phosphatidate (E.coli)  (cytosol)

178. Acetyl-CoA ACP transacylase, EC 2.3.1.-, 2.3.1.179, 2.3.1.180
   ACP + Acetyl-CoA <=> Acetyl-ACP + CoA  (cytosol)

179. Malonyl-CoA-ACP transacylase, EC 2.3.1.-, 2.3.1.0, 2.3.1.39
   ACP + Malonyl CoA <=> CoA + Malonyl-[acyl-carrier protein]  (cytosol)

180. Fatty acid biosynthesis (n-C12:0)
   Acetoacetyl-ACP + 14 H+ + 4 Malonyl-[acyl-carrier protein] + 10 NADPH => 4 ACP + 4 CO2 + Dodecanoyl-ACP (n-C12:0ACP) + 5 H2O + 10 NADP+  (cytosol)

181. Endotoxin Synthesis (lauroyl transferase), EC 2.3.1.241
   Dodecanoyl-ACP (n-C12:0ACP) + KDO(2)-lipid IV(A) => ACP + KDO(2)-lipid IV(A) with laurate  (cytosol)

182. Endotoxin Synthesis (myristoyl transferase), EC 2.3.1.243
   KDO(2)-lipid IV(A) with laurate + Myristoyl-ACP (n-C14:0ACP) => ACP + KDO(2)-lipid (A)  (cytosol)

183. 4-amino-4-deoxy-L-arabinose transferase
   2 ara4n-L + 2 H+ + KDO(2)-lipid (A) => ara4n-lipa + 2 H2O  (cytosol)

184. 3-hydroxy-myristoyl-ACP synthesis
   Dodecanoyl-ACP (n-C12:0ACP) + 2 H+ + Malonyl-[acyl-carrier protein] + NADPH => 3R 3 Hydroxytetradecanoyl acyl carrier protein C14H27O2X + ACP + CO2 + NADP+  (cytosol)

185. UDP-3-O-(3-hydroxymyristoyl)glucosamine acyltransferase, EC 2.3.1.191
   3R 3 Hydroxytetradecanoyl acyl carrier protein C14H27O2X + UDP-3-O-(3-hydroxytetradecanoyl)-D-glucosamine => ACP + H+ + UDP-2,3-bis(3-hydroxytetradecanoyl)glucosamine  (cytosol)

186. Lipid A disaccaride synthase, EC 2.4.1.182
   2,3-Bis(3-hydroxytetradecanoyl)-beta-D-glucosaminyl 1-phosphate + UDP-2,3-bis(3-hydroxytetradecanoyl)glucosamine => H+ + Lipid A Disaccharide + UDP C9H11N2O12P2  (cytosol)

187. Tetraacyldisaccharide 4'kinase, EC 2.7.1.130
   ATP C10H12N5O13P3 + Lipid A Disaccharide => ADP C10H12N5O10P2 + H+ + 2,3,2'3'-Tetrakis(beta-hydroxymyristoyl)-D-glucosaminyl-1,6-beta-D-glucosamine 1,4'-bisphosphate  (cytosol)

188. 3-deoxy-D-manno-octulosonic acid transferase, EC 2.4.99.12
   CMP-3-deoxy-D-manno-octulosonate + 2,3,2'3'-Tetrakis(beta-hydroxymyristoyl)-D-glucosaminyl-1,6-beta-D-glucosamine 1,4'-bisphosphate => CMP + H+ + KDO-lipid IV(A)  (cytosol)

189. 3-deoxy-D-manno-octulosonic acid transferase, EC 2.4.99.13
   CMP-3-deoxy-D-manno-octulosonate + KDO-lipid IV(A) => CMP + H+ + KDO(2)-lipid IV(A)  (cytosol)

190. ribonucleoside-diphosphate reductase (UDP), EC 1.17.4.1
   Reduced thioredoxin + UDP C9H11N2O12P2 => DUDP C9H11N2O11P2 + H2O + Oxidized thioredoxin  (cytosol)

191. nucleoside-diphosphate kinase (ATP:dUDP), EC 2.7.4.6
   ATP C10H12N5O13P3 + DUDP C9H11N2O11P2 <=> ADP C10H12N5O10P2 + DUTP C9H11N2O14P3  (cytosol)

192. dUTP diphosphatase, EC 3.6.1.-, 3.6.1.23, 3.6.1.9
   DUTP C9H11N2O14P3 + H2O => DUMP + H+ + Diphosphate  (cytosol)

193. uridylate kinase (dUMP)
   ATP C10H12N5O13P3 + DUMP => ADP C10H12N5O10P2 + DUDP C9H11N2O11P2  (cytosol)

194. thymidylate synthase, EC 2.1.1.45
   DUMP + 5,10-Methylenetetrahydrofolate => 7,8-Dihydrofolate + DTMP  (cytosol)

195. dihydrofolate reductase
   7,8-Dihydrofolate + NADP+ <=> Folate + NADPH  (cytosol)

196. dihydrofolate reductase
   Folate + H+ + 2 NADPH <=> 2 NADP+ + 5,6,7,8-Tetrahydrofolate  (cytosol)

197. dihydrofolate reductase, EC 1.5.1.3
   7,8-Dihydrofolate + H+ + NADPH <=> NADP+ + 5,6,7,8-Tetrahydrofolate  (cytosol)

198. dTMP kinase, EC 2.7.4.12, 2.7.4.13, 2.7.4.9
   ATP C10H12N5O13P3 + DTMP <=> ADP C10H12N5O10P2 + DTDP C10H13N2O11P2  (cytosol)

199. nucleoside-diphosphate kinase (ATP:dTDP), EC 2.7.4.6
   ATP C10H12N5O13P3 + DTDP C10H13N2O11P2 <=> ADP C10H12N5O10P2 + DTTP C10H13N2O14P3  (cytosol)

200. glucose-1-phosphate thymidylyltransferase
   DTTP C10H13N2O14P3 + D-Glucose 1-phosphate + H+ => DTDPglucose + Diphosphate  (cytosol)

201. dTDPglucose 4,6-dehydratase, EC 4.2.1.46
   DTDPglucose => dtdpddg + H2O  (cytosol)

202. dTDP-4-dehydrorhamnose 3,5-epimerase, EC 5.1.3.13
   dtdpddg <=> dtdpddm  (cytosol)

203. dTDP-4-dehydrorhamnose reductase, EC 1.1.1.133
   DTDP 6 deoxy L mannose + NADP+ <=> dtdpddm + H+ + NADPH  (cytosol)

204. adenosine 5'-phosphosulfate reductase;
   Adenosine 5'-phosphosulfate + Reduced thioredoxin <=> AMP + 2 H+ + Sulfite + Oxidized thioredoxin  (cytosol)

205. sulfite reductase (NADPH2), EC 1.8.1.2
   3 H2O + Hydrogen sulfide + 3 NADP+ <=> 4 H+ + 3 NADPH + Sulfite  (cytosol)

206. thioredoxin reductase (NADPH), EC 1.6.4.5, 1.8.1.9
   H+ + NADPH + Oxidized thioredoxin => NADP+ + Reduced thioredoxin  (cytosol)

207. L-methionine-S-oxide reductase (trdrd)
   L Methionine S oxide C5H11NO3S + Reduced thioredoxin => H2O + met-L + Oxidized thioredoxin  (cytosol)

208. L-methionine S-oxide reductase (H2O2)
   Hydrogen peroxide + met-L => H2O + L Methionine S oxide C5H11NO3S  (cytosol)

209. methionine adenosyltransferase, EC 2.5.1.6
   ATP C10H12N5O13P3 + H2O + met-L => S-Adenosyl-L-methionine + Phosphate + Diphosphate  (cytosol)

210. Adenosylmethionine decarboxylase, EC 4.1.1.50
   S-Adenosyl-L-methionine + H+ <=> S-Adenosylmethioninamine + CO2  (cytosol)

211. spermidine synthase, EC 2.5.1.16
   S-Adenosylmethioninamine + Putrescine => 5-Methylthioadenosine + H+ + Spermidine  (cytosol)

212. 5'-methylthioadenosine phosphorylase, EC 2.4.2.28
   5-Methylthioadenosine + Phosphate => 5-Methylthio-5-deoxy-D-ribose 1-phosphate + Adenine  (cytosol)

213. 5-methylthioribose-1-phosphate isomerase, EC 5.3.1.23
   5-Methylthio-5-deoxy-D-ribose 1-phosphate <=> 5-Methylthio-5-deoxy-D-ribulose 1-phosphate  (cytosol)

214. 5-Methylthio-5-deoxy-D-ribulose 1-phosphate dehydratase, EC 4.2.1.109
   5-Methylthio-5-deoxy-D-ribulose 1-phosphate => 2,3-diketo-5-methylthio-1-phosphopentane + H2O  (cytosol)

215. 2,3-diketo-5-methylthio-1-phosphopentane degradation reaction
   2,3-diketo-5-methylthio-1-phosphopentane + 3 H2O => 2-keto-4-methylthiobutyrate + Formate + 6 H+ + Phosphate  (cytosol)

216. adenine deaminase, EC 3.5.4.2
   Adenine + H2O + H+ => Hypoxanthine + Ammonium  (cytosol)

217. adenine phosphoribosyltransferase, EC 2.4.2.7, 2.4.2.8
   Adenine + 5-Phospho-alpha-D-ribose 1-diphosphate => AMP + Diphosphate  (cytosol)

218. adenosylmethionine-8-amino-7-oxononanoate transaminase
   8-Amino-7-oxononanoate + S-Adenosyl-L-methionine <=> S-Adenosyl-4-methylthio-2-oxobutanoate + 7,8-Diaminononanoate  (cytosol)

219. Oxygen Independent coproporphyrinogen-III oxidase
   2 S-Adenosyl-L-methionine + Coproporphyrinogen III + 2 fdxo-4:2 + 2 NADPH => 2 CO2 + 2 dad-5 + 2 fdxr-4:2 + 2 H+ + 2 met-L + 2 NADP+ + Protoporphyrinogen IX  (cytosol)

220. 4-hydroxybenzoylCoA reducatse
   4hbcoa + fdxr-4:2 + 2 H+ => Benzoyl-CoA + fdxo-4:2 + H2O  (cytosol)

221. benzoate CoA ligase, EC 6.2.1.25
   ATP C10H12N5O13P3 + Benzoate + CoA <=> AMP + Benzoyl-CoA + Diphosphate  (cytosol)

222. benzoylCoA reductase
   2 ATP C10H12N5O13P3 + Benzoyl-CoA + 2 H2O + NADH <=> 2 ADP C10H12N5O10P2 + Cyclohexa-1,5-dienecarbonyl-CoA + H+ + NAD+ + 2 Phosphate  (cytosol)

223. Cyclohexa-1,5-dienecarbonyl-CoA hydro-lyase, EC 4.2.1.100
   Cyclohexa-1,5-dienecarbonyl-CoA + H2O <=> 6-Hydroxycyclohex-1-ene-1-carboxyl-CoA  (cytosol)

224. 6-hydroxycyclohex-1-ene-1-carbonyl CoA dehydrogenase, EC 1.1.1.368
   6-Hydroxycyclohex-1-ene-1-carboxyl-CoA + NAD+ <=> 6-oxocyclohex-1-ene-1-carboxyl-CoA + H+ + NADH  (cytosol)

225. 6-oxo-cyclohex-1-ene-carbonyl-CoA hydrolase, EC 3.7.1.21
   6-oxocyclohex-1-ene-1-carboxyl-CoA + 2 H2O <=> 3-Hydroxypimelyl-CoA + H+  (cytosol)

226. 3-hydroxypimeloyl-CoA dehydrogenase, EC 1.1.1.259, 1.1.1.35
   3-Hydroxypimelyl-CoA + NAD+ <=> 3-Oxopimeloyl-CoA + H+ + NADH  (cytosol)

227. Methionyl-tRNA synthetase, EC 6.1.1.10
   ATP C10H12N5O13P3 + met-L + TRNA(Met) => AMP + L-Methionyl-tRNA (Met) + Diphosphate  (cytosol)

228. Methionyl-tRNA formyltransferase, EC 2.1.2.9
   10-Formyltetrahydrofolate + L-Methionyl-tRNA (Met) => N-Formylmethionyl-tRNA + 5,6,7,8-Tetrahydrofolate  (cytosol)

229. amine oxidase (copper-containing )
   H2O + met-L + O2 => 4-Methylthio-2-oxobutanoate + Hydrogen peroxide + Ammonium  (cytosol)

230. protoporphyrinogen oxidase, EC 1.3.3.4
   1.5 O2 + Protoporphyrinogen IX => 3 H2O + Protoporphyrin  (cytosol)

231. Heme B synthesis reaction, EC 4.99.1.1
   Fe2+ + Protoporphyrin => H+ + Protoheme  (cytosol)

232. Heme O synthase, EC 2.5.1.-
   Farnesyl diphosphate + H2O + Protoheme => H+ + Heme O + Diphosphate  (cytosol)

233. uroporphyrinogen methyltransferase, EC 2.1.1.107
   2 S-Adenosyl-L-methionine + Uroporphyrinogen III => 2 S-Adenosyl-L-homocysteine + 2 H+ + Dihydrosirohydrochlorin C42H40N4O16  (cytosol)

234. adenosylhomocysteine nucleosidase, EC 3.2.2.9
   S-Adenosyl-L-homocysteine + H2O => Adenine + S-Ribosyl-L-homocysteine  (cytosol)

235. S-ribosylhomocysteine cleavage enzyme, EC 4.4.1.21
   S-Ribosyl-L-homocysteine => 4,5-dihydroxy-2,3-pentanedione + hcys-L  (cytosol)

236. 4,5-dihydroxy-2,3-pentanedione cyclization (spontaneous)
   4,5-dihydroxy-2,3-pentanedione => H2O + 4-hydroxy-5-methyl-3(2H)-furanone  (cytosol)

237. methionine synthase, EC 2.1.1.13
   5-Methyltetrahydrofolate + hcys-L => H+ + met-L + 5,6,7,8-Tetrahydrofolate  (cytosol)

238. sirohydrochlorin cobaltochelatase, EC 4.99.1.3
   Co2+ + 0.5 NAD+ + Dihydrosirohydrochlorin C42H40N4O16 => Cobalt-precorrin-2 + 2.5 H+ + 0.5 NADH  (cytosol)

239. phosphoadenylyl-sulfate reductase (thioredoxin), EC 1.8.4.8
   3'-Phosphoadenylyl sulfate + Reduced thioredoxin => 2 H+ + Adenosine 3',5'-bisphosphate + Sulfite + Oxidized thioredoxin  (cytosol)

240. ribonucleoside-diphosphate reductase (ADP), EC 1.17.4.1
   ADP C10H12N5O10P2 + Reduced thioredoxin => DADP C10H12N5O9P2 + H2O + Oxidized thioredoxin  (cytosol)

241. deoxyadenylate kinase, EC 2.7.4.11, 2.7.4.13, 2.7.4.3
   ATP C10H12N5O13P3 + DAMP <=> ADP C10H12N5O10P2 + DADP C10H12N5O9P2  (cytosol)

242. nucleoside-diphosphate kinase (ATP:dADP), EC 2.7.4.6
   ATP C10H12N5O13P3 + DADP C10H12N5O9P2 <=> ADP C10H12N5O10P2 + DATP C10H12N5O12P3  (cytosol)

243. ribonucleoside-diphosphate reductase (GDP), EC 1.17.4.1
   GDP C10H12N5O11P2 + Reduced thioredoxin => DGDP C10H12N5O10P2 + H2O + Oxidized thioredoxin  (cytosol)

244. deoxyguanylate kinase (dGMP:ATP), EC 2.7.4.12, 2.7.4.13, 2.7.4.8
   ATP C10H12N5O13P3 + DGMP <=> ADP C10H12N5O10P2 + DGDP C10H12N5O10P2  (cytosol)

245. nucleoside-diphosphate kinase (ATP:dGDP), EC 2.7.4.6
   ATP C10H12N5O13P3 + DGDP C10H12N5O10P2 <=> ADP C10H12N5O10P2 + DGTP C10H12N5O13P3  (cytosol)

246. dGTPase
   DGTP C10H12N5O13P3 + H2O => Deoxyguanosine + Inorganic triphosphate  (cytosol)

247. ribonucleoside-diphosphate reductase (CDP), EC 1.17.4.1
   CDP C9H12N3O11P2 + Reduced thioredoxin => DCDP C9H12N3O10P2 + H2O + Oxidized thioredoxin  (cytosol)

248. cytidylate kinase (dCMP), EC 2.7.4.13, 2.7.4.14, 2.7.4.25
   ATP C10H12N5O13P3 + DCMP <=> ADP C10H12N5O10P2 + DCDP C9H12N3O10P2  (cytosol)

249. nucleoside-diphosphate kinase (ATP:dCDP), EC 2.7.4.6
   ATP C10H12N5O13P3 + DCDP C9H12N3O10P2 <=> ADP C10H12N5O10P2 + DCTP C9H12N3O13P3  (cytosol)

250. dCTP deaminase, EC 3.5.4.13
   DCTP C9H12N3O13P3 + H2O + H+ => DUTP C9H11N2O14P3 + Ammonium  (cytosol)

Subsystem: [array([], dtype='<U1')]